Sphingoglycolipid metabolism in Saccharomyces cerevisiae S288C (part 1 of 2)
Subsystem of RBA model of TFA model of The Consensus Genome-Scale Metabolic Model of Yeast (SchubertP/DeleteriousGenes), a genome-scale metabolic model of Saccharomyces cerevisiae S288C. It holds 180 reactions and 6 genes.

1. IPC synthase (PI (1-16:0, 2-16:1) ceramide-1 (C24)), EC 2.-.-.-
   ceramide-1 (C24) [Golgi] + 1-phosphatidyl-1D-myo-inositol (1-16:0, 2-16:1) [Golgi membrane] -> inositol-P-ceramide A (C24) [Golgi] + diglyceride (1-16:0, 2-16:1) [Golgi membrane] + fwd efficiency r_3428_enzyme [cytoplasm]
   Genes: KEI1 and AUR1
   Evidence: PMID 18296751, 9092515

2. MIPC synthase (iso1), EC 2.-.-.-, 2.4.-.-
   GDP-alpha-D-mannose [Golgi] + inositol-P-ceramide A (C24) [Golgi] -> GDP [Golgi] + H+ [Golgi] + mannosylinositol phosphorylceramide A (C24) [Golgi] + fwd efficiency r_0747_iso1_enzyme [cytoplasm]
   Genes: CSG2 and CSH1
   Evidence: PMID 12954640, 18296751
   MetaNetX MNXR126697

3. inositolphosphotransferase (PI (1-16:0, 2-16:1) MIPC-A (C24)), EC 2.-.-.-
   mannosylinositol phosphorylceramide A (C24) [Golgi] + 1-phosphatidyl-1D-myo-inositol (1-16:0, 2-16:1) [Golgi membrane] -> inositol phosphomannosylinositol phosphoceramide A (C24) [Golgi] + diglyceride (1-16:0, 2-16:1) [Golgi membrane] + fwd efficiency r_3348_enzyme [cytoplasm]
   Genes: IPT1
   Evidence: PMID 18296751, 9368028

4. inositolphosphotransferase (PI (1-16:1, 2-16:1) MIPC-A (C24)), EC 2.-.-.-
   mannosylinositol phosphorylceramide A (C24) [Golgi] + 1-phosphatidyl-1D-myo-inositol (1-16:1, 2-16:1) [Golgi membrane] -> inositol phosphomannosylinositol phosphoceramide A (C24) [Golgi] + diglyceride (1-16:1, 2-16:1) [Golgi membrane] + fwd efficiency r_3349_enzyme [cytoplasm]
   Genes: IPT1
   Evidence: PMID 18296751, 9368028

5. inositolphosphotransferase (PI (1-18:0, 2-16:1) MIPC-A (C24)), EC 2.-.-.-
   mannosylinositol phosphorylceramide A (C24) [Golgi] + 1-phosphatidyl-1D-myo-inositol (1-18:0, 2-16:1) [Golgi membrane] -> inositol phosphomannosylinositol phosphoceramide A (C24) [Golgi] + diglyceride (1-18:0, 2-16:1) [Golgi membrane] + fwd efficiency r_3350_enzyme [cytoplasm]
   Genes: IPT1
   Evidence: PMID 18296751, 9368028

6. inositolphosphotransferase (PI (1-18:1, 2-16:1) MIPC-A (C24)), EC 2.-.-.-
   mannosylinositol phosphorylceramide A (C24) [Golgi] + 1-phosphatidyl-1D-myo-inositol (1-18:1, 2-16:1) [Golgi membrane] -> inositol phosphomannosylinositol phosphoceramide A (C24) [Golgi] + diglyceride (1-18:1, 2-16:1) [Golgi membrane] + fwd efficiency r_3351_enzyme [cytoplasm]
   Genes: IPT1
   Evidence: PMID 18296751, 9368028

7. inositolphosphotransferase (PI (1-16:0, 2-18:1) MIPC-A (C24)), EC 2.-.-.-
   mannosylinositol phosphorylceramide A (C24) [Golgi] + 1-phosphatidyl-1D-myo-inositol (1-16:0, 2-18:1) [Golgi membrane] -> inositol phosphomannosylinositol phosphoceramide A (C24) [Golgi] + diglyceride (1-16:0, 2-18:1) [Golgi membrane] + fwd efficiency r_3352_enzyme [cytoplasm]
   Genes: IPT1
   Evidence: PMID 18296751, 9368028

8. inositolphosphotransferase (PI (1-16:1, 2-18:1) MIPC-A (C24)), EC 2.-.-.-
   mannosylinositol phosphorylceramide A (C24) [Golgi] + 1-phosphatidyl-1D-myo-inositol (1-16:1, 2-18:1) [Golgi membrane] -> inositol phosphomannosylinositol phosphoceramide A (C24) [Golgi] + diglyceride (1-16:1, 2-18:1) [Golgi membrane] + fwd efficiency r_3353_enzyme [cytoplasm]
   Genes: IPT1
   Evidence: PMID 18296751, 9368028

9. inositolphosphotransferase (PI (1-18:0, 2-18:1) MIPC-A (C24)), EC 2.-.-.-
   mannosylinositol phosphorylceramide A (C24) [Golgi] + 1-phosphatidyl-1D-myo-inositol (1-18:0, 2-18:1) [Golgi membrane] -> inositol phosphomannosylinositol phosphoceramide A (C24) [Golgi] + diglyceride (1-18:0, 2-18:1) [Golgi membrane] + fwd efficiency r_3354_enzyme [cytoplasm]
   Genes: IPT1
   Evidence: PMID 18296751, 9368028

10. inositolphosphotransferase (PI (1-18:1, 2-18:1) MIPC-A (C24)), EC 2.-.-.-
   mannosylinositol phosphorylceramide A (C24) [Golgi] + 1-phosphatidyl-1D-myo-inositol (1-18:1, 2-18:1) [Golgi membrane] -> inositol phosphomannosylinositol phosphoceramide A (C24) [Golgi] + diglyceride (1-18:1, 2-18:1) [Golgi membrane] + fwd efficiency r_3355_enzyme [cytoplasm]
   Genes: IPT1
   Evidence: PMID 18296751, 9368028

11. MIPC synthase (iso2), EC 2.-.-.-, 2.4.-.-
   GDP-alpha-D-mannose [Golgi] + inositol-P-ceramide A (C24) [Golgi] -> GDP [Golgi] + H+ [Golgi] + mannosylinositol phosphorylceramide A (C24) [Golgi] + fwd efficiency r_0747_iso2_enzyme [cytoplasm]
   Genes: CSG2 and SUR1
   Evidence: PMID 12954640, 18296751
   MetaNetX MNXR126697

12. IPC synthase (PI (1-16:1, 2-16:1) ceramide-1 (C24)), EC 2.-.-.-
   ceramide-1 (C24) [Golgi] + 1-phosphatidyl-1D-myo-inositol (1-16:1, 2-16:1) [Golgi membrane] -> inositol-P-ceramide A (C24) [Golgi] + diglyceride (1-16:1, 2-16:1) [Golgi membrane] + fwd efficiency r_3429_enzyme [cytoplasm]
   Genes: KEI1 and AUR1
   Evidence: PMID 18296751, 9092515

13. IPC synthase (PI (1-18:0, 2-16:1) ceramide-1 (C24)), EC 2.-.-.-
   ceramide-1 (C24) [Golgi] + 1-phosphatidyl-1D-myo-inositol (1-18:0, 2-16:1) [Golgi membrane] -> inositol-P-ceramide A (C24) [Golgi] + diglyceride (1-18:0, 2-16:1) [Golgi membrane] + fwd efficiency r_3430_enzyme [cytoplasm]
   Genes: KEI1 and AUR1
   Evidence: PMID 18296751, 9092515

14. IPC synthase (PI (1-18:1, 2-16:1) ceramide-1 (C24)), EC 2.-.-.-
   ceramide-1 (C24) [Golgi] + 1-phosphatidyl-1D-myo-inositol (1-18:1, 2-16:1) [Golgi membrane] -> inositol-P-ceramide A (C24) [Golgi] + diglyceride (1-18:1, 2-16:1) [Golgi membrane] + fwd efficiency r_3431_enzyme [cytoplasm]
   Genes: KEI1 and AUR1
   Evidence: PMID 18296751, 9092515

15. IPC synthase (PI (1-16:0, 2-18:1) ceramide-1 (C24)), EC 2.-.-.-
   ceramide-1 (C24) [Golgi] + 1-phosphatidyl-1D-myo-inositol (1-16:0, 2-18:1) [Golgi membrane] -> inositol-P-ceramide A (C24) [Golgi] + diglyceride (1-16:0, 2-18:1) [Golgi membrane] + fwd efficiency r_3432_enzyme [cytoplasm]
   Genes: KEI1 and AUR1
   Evidence: PMID 18296751, 9092515

16. IPC synthase (PI (1-16:1, 2-18:1) ceramide-1 (C24)), EC 2.-.-.-
   ceramide-1 (C24) [Golgi] + 1-phosphatidyl-1D-myo-inositol (1-16:1, 2-18:1) [Golgi membrane] -> inositol-P-ceramide A (C24) [Golgi] + diglyceride (1-16:1, 2-18:1) [Golgi membrane] + fwd efficiency r_3433_enzyme [cytoplasm]
   Genes: KEI1 and AUR1
   Evidence: PMID 18296751, 9092515

17. IPC synthase (PI (1-18:0, 2-18:1) ceramide-1 (C24)), EC 2.-.-.-
   ceramide-1 (C24) [Golgi] + 1-phosphatidyl-1D-myo-inositol (1-18:0, 2-18:1) [Golgi membrane] -> inositol-P-ceramide A (C24) [Golgi] + diglyceride (1-18:0, 2-18:1) [Golgi membrane] + fwd efficiency r_3434_enzyme [cytoplasm]
   Genes: KEI1 and AUR1
   Evidence: PMID 18296751, 9092515

18. IPC synthase (PI (1-18:1, 2-18:1) ceramide-1 (C24)), EC 2.-.-.-
   ceramide-1 (C24) [Golgi] + 1-phosphatidyl-1D-myo-inositol (1-18:1, 2-18:1) [Golgi membrane] -> inositol-P-ceramide A (C24) [Golgi] + diglyceride (1-18:1, 2-18:1) [Golgi membrane] + fwd efficiency r_3435_enzyme [cytoplasm]
   Genes: KEI1 and AUR1
   Evidence: PMID 18296751, 9092515

19. IPC synthase (PI (1-16:0, 2-16:1) ceramide-1 (C26)), EC 2.-.-.-
   ceramide-1 (C26) [Golgi] + 1-phosphatidyl-1D-myo-inositol (1-16:0, 2-16:1) [Golgi membrane] -> inositol-P-ceramide A (C26) [Golgi] + diglyceride (1-16:0, 2-16:1) [Golgi membrane] + fwd efficiency r_3436_enzyme [cytoplasm]
   Genes: KEI1 and AUR1
   Evidence: PMID 18296751, 9092515

20. MIPC synthase (iso1), EC 2.-.-.-, 2.4.-.-
   GDP-alpha-D-mannose [Golgi] + inositol-P-ceramide A (C26) [Golgi] -> GDP [Golgi] + H+ [Golgi] + mannosylinositol phosphorylceramide A (C26) [Golgi] + fwd efficiency r_0748_iso1_enzyme [cytoplasm]
   Genes: CSG2 and CSH1
   Evidence: PMID 12954640, 18296751

21. inositolphosphotransferase (PI (1-16:0, 2-16:1) MIPC-A (C26)), EC 2.-.-.-
   mannosylinositol phosphorylceramide A (C26) [Golgi] + 1-phosphatidyl-1D-myo-inositol (1-16:0, 2-16:1) [Golgi membrane] -> inositol phosphomannosylinositol phosphoceramide A (C26) [Golgi] + diglyceride (1-16:0, 2-16:1) [Golgi membrane] + fwd efficiency r_3356_enzyme [cytoplasm]
   Genes: IPT1
   Evidence: PMID 18296751, 9368028

22. inositolphosphotransferase (PI (1-16:1, 2-16:1) MIPC-A (C26)), EC 2.-.-.-
   mannosylinositol phosphorylceramide A (C26) [Golgi] + 1-phosphatidyl-1D-myo-inositol (1-16:1, 2-16:1) [Golgi membrane] -> inositol phosphomannosylinositol phosphoceramide A (C26) [Golgi] + diglyceride (1-16:1, 2-16:1) [Golgi membrane] + fwd efficiency r_3357_enzyme [cytoplasm]
   Genes: IPT1
   Evidence: PMID 18296751, 9368028

23. inositolphosphotransferase (PI (1-18:0, 2-16:1) MIPC-A (C26)), EC 2.-.-.-
   mannosylinositol phosphorylceramide A (C26) [Golgi] + 1-phosphatidyl-1D-myo-inositol (1-18:0, 2-16:1) [Golgi membrane] -> inositol phosphomannosylinositol phosphoceramide A (C26) [Golgi] + diglyceride (1-18:0, 2-16:1) [Golgi membrane] + fwd efficiency r_3358_enzyme [cytoplasm]
   Genes: IPT1
   Evidence: PMID 18296751, 9368028

24. inositolphosphotransferase (PI (1-18:1, 2-16:1) MIPC-A (C26)), EC 2.-.-.-
   mannosylinositol phosphorylceramide A (C26) [Golgi] + 1-phosphatidyl-1D-myo-inositol (1-18:1, 2-16:1) [Golgi membrane] -> inositol phosphomannosylinositol phosphoceramide A (C26) [Golgi] + diglyceride (1-18:1, 2-16:1) [Golgi membrane] + fwd efficiency r_3359_enzyme [cytoplasm]
   Genes: IPT1
   Evidence: PMID 18296751, 9368028

25. inositolphosphotransferase (PI (1-16:0, 2-18:1) MIPC-A (C26)), EC 2.-.-.-
   mannosylinositol phosphorylceramide A (C26) [Golgi] + 1-phosphatidyl-1D-myo-inositol (1-16:0, 2-18:1) [Golgi membrane] -> inositol phosphomannosylinositol phosphoceramide A (C26) [Golgi] + diglyceride (1-16:0, 2-18:1) [Golgi membrane] + fwd efficiency r_3360_enzyme [cytoplasm]
   Genes: IPT1
   Evidence: PMID 18296751, 9368028

26. inositolphosphotransferase (PI (1-16:1, 2-18:1) MIPC-A (C26)), EC 2.-.-.-
   mannosylinositol phosphorylceramide A (C26) [Golgi] + 1-phosphatidyl-1D-myo-inositol (1-16:1, 2-18:1) [Golgi membrane] -> inositol phosphomannosylinositol phosphoceramide A (C26) [Golgi] + diglyceride (1-16:1, 2-18:1) [Golgi membrane] + fwd efficiency r_3361_enzyme [cytoplasm]
   Genes: IPT1
   Evidence: PMID 18296751, 9368028

27. inositolphosphotransferase (PI (1-18:0, 2-18:1) MIPC-A (C26)), EC 2.-.-.-
   mannosylinositol phosphorylceramide A (C26) [Golgi] + 1-phosphatidyl-1D-myo-inositol (1-18:0, 2-18:1) [Golgi membrane] -> inositol phosphomannosylinositol phosphoceramide A (C26) [Golgi] + diglyceride (1-18:0, 2-18:1) [Golgi membrane] + fwd efficiency r_3362_enzyme [cytoplasm]
   Genes: IPT1
   Evidence: PMID 18296751, 9368028

28. inositolphosphotransferase (PI (1-18:1, 2-18:1) MIPC-A (C26)), EC 2.-.-.-
   mannosylinositol phosphorylceramide A (C26) [Golgi] + 1-phosphatidyl-1D-myo-inositol (1-18:1, 2-18:1) [Golgi membrane] -> inositol phosphomannosylinositol phosphoceramide A (C26) [Golgi] + diglyceride (1-18:1, 2-18:1) [Golgi membrane] + fwd efficiency r_3363_enzyme [cytoplasm]
   Genes: IPT1
   Evidence: PMID 18296751, 9368028

29. MIPC synthase (iso2), EC 2.-.-.-, 2.4.-.-
   GDP-alpha-D-mannose [Golgi] + inositol-P-ceramide A (C26) [Golgi] -> GDP [Golgi] + H+ [Golgi] + mannosylinositol phosphorylceramide A (C26) [Golgi] + fwd efficiency r_0748_iso2_enzyme [cytoplasm]
   Genes: CSG2 and SUR1
   Evidence: PMID 12954640, 18296751

30. IPC synthase (PI (1-16:1, 2-16:1) ceramide-1 (C26)), EC 2.-.-.-
   ceramide-1 (C26) [Golgi] + 1-phosphatidyl-1D-myo-inositol (1-16:1, 2-16:1) [Golgi membrane] -> inositol-P-ceramide A (C26) [Golgi] + diglyceride (1-16:1, 2-16:1) [Golgi membrane] + fwd efficiency r_3437_enzyme [cytoplasm]
   Genes: KEI1 and AUR1
   Evidence: PMID 18296751, 9092515

31. IPC synthase (PI (1-18:0, 2-16:1) ceramide-1 (C26)), EC 2.-.-.-
   ceramide-1 (C26) [Golgi] + 1-phosphatidyl-1D-myo-inositol (1-18:0, 2-16:1) [Golgi membrane] -> inositol-P-ceramide A (C26) [Golgi] + diglyceride (1-18:0, 2-16:1) [Golgi membrane] + fwd efficiency r_3438_enzyme [cytoplasm]
   Genes: KEI1 and AUR1
   Evidence: PMID 18296751, 9092515

32. IPC synthase (PI (1-18:1, 2-16:1) ceramide-1 (C26)), EC 2.-.-.-
   ceramide-1 (C26) [Golgi] + 1-phosphatidyl-1D-myo-inositol (1-18:1, 2-16:1) [Golgi membrane] -> inositol-P-ceramide A (C26) [Golgi] + diglyceride (1-18:1, 2-16:1) [Golgi membrane] + fwd efficiency r_3439_enzyme [cytoplasm]
   Genes: KEI1 and AUR1
   Evidence: PMID 18296751, 9092515

33. IPC synthase (PI (1-16:0, 2-18:1) ceramide-1 (C26)), EC 2.-.-.-
   ceramide-1 (C26) [Golgi] + 1-phosphatidyl-1D-myo-inositol (1-16:0, 2-18:1) [Golgi membrane] -> inositol-P-ceramide A (C26) [Golgi] + diglyceride (1-16:0, 2-18:1) [Golgi membrane] + fwd efficiency r_3440_enzyme [cytoplasm]
   Genes: KEI1 and AUR1
   Evidence: PMID 18296751, 9092515

34. IPC synthase (PI (1-16:1, 2-18:1) ceramide-1 (C26)), EC 2.-.-.-
   ceramide-1 (C26) [Golgi] + 1-phosphatidyl-1D-myo-inositol (1-16:1, 2-18:1) [Golgi membrane] -> inositol-P-ceramide A (C26) [Golgi] + diglyceride (1-16:1, 2-18:1) [Golgi membrane] + fwd efficiency r_3441_enzyme [cytoplasm]
   Genes: KEI1 and AUR1
   Evidence: PMID 18296751, 9092515

35. IPC synthase (PI (1-18:0, 2-18:1) ceramide-1 (C26)), EC 2.-.-.-
   ceramide-1 (C26) [Golgi] + 1-phosphatidyl-1D-myo-inositol (1-18:0, 2-18:1) [Golgi membrane] -> inositol-P-ceramide A (C26) [Golgi] + diglyceride (1-18:0, 2-18:1) [Golgi membrane] + fwd efficiency r_3442_enzyme [cytoplasm]
   Genes: KEI1 and AUR1
   Evidence: PMID 18296751, 9092515

36. IPC synthase (PI (1-18:1, 2-18:1) ceramide-1 (C26)), EC 2.-.-.-
   ceramide-1 (C26) [Golgi] + 1-phosphatidyl-1D-myo-inositol (1-18:1, 2-18:1) [Golgi membrane] -> inositol-P-ceramide A (C26) [Golgi] + diglyceride (1-18:1, 2-18:1) [Golgi membrane] + fwd efficiency r_3443_enzyme [cytoplasm]
   Genes: KEI1 and AUR1
   Evidence: PMID 18296751, 9092515

37. IPC synthase (PI (1-16:0, 2-16:1) ceramide-2' (C24)), EC 2.-.-.-
   ceramide-2' (C24) [Golgi] + 1-phosphatidyl-1D-myo-inositol (1-16:0, 2-16:1) [Golgi membrane] -> inositol-P-ceramide B' (C24) [Golgi] + diglyceride (1-16:0, 2-16:1) [Golgi membrane] + fwd efficiency r_3444_enzyme [cytoplasm]
   Genes: KEI1 and AUR1
   Evidence: PMID 18296751, 9092515

38. MIPC synthase (iso1), EC 2.-.-.-, 2.4.-.-
   GDP-alpha-D-mannose [Golgi] + inositol-P-ceramide B' (C24) [Golgi] -> GDP [Golgi] + H+ [Golgi] + mannosylinositol phosphorylceramide B' (C24) [Golgi] + fwd efficiency r_0749_iso1_enzyme [cytoplasm]
   Genes: CSG2 and CSH1
   Evidence: PMID 12954640, 18296751

39. inositolphosphotransferase (PI (1-16:0, 2-16:1) MIPC-B' (C24)), EC 2.-.-.-
   mannosylinositol phosphorylceramide B' (C24) [Golgi] + 1-phosphatidyl-1D-myo-inositol (1-16:0, 2-16:1) [Golgi membrane] -> inositol phosphomannosylinositol phosphoceramide B' (C24) [Golgi] + diglyceride (1-16:0, 2-16:1) [Golgi membrane] + fwd efficiency r_3364_enzyme [cytoplasm]
   Genes: IPT1
   Evidence: PMID 18296751, 9368028

40. inositolphosphotransferase (PI (1-16:1, 2-16:1) MIPC-B' (C24)), EC 2.-.-.-
   mannosylinositol phosphorylceramide B' (C24) [Golgi] + 1-phosphatidyl-1D-myo-inositol (1-16:1, 2-16:1) [Golgi membrane] -> inositol phosphomannosylinositol phosphoceramide B' (C24) [Golgi] + diglyceride (1-16:1, 2-16:1) [Golgi membrane] + fwd efficiency r_3365_enzyme [cytoplasm]
   Genes: IPT1
   Evidence: PMID 18296751, 9368028

41. inositolphosphotransferase (PI (1-18:0, 2-16:1) MIPC-B' (C24)), EC 2.-.-.-
   mannosylinositol phosphorylceramide B' (C24) [Golgi] + 1-phosphatidyl-1D-myo-inositol (1-18:0, 2-16:1) [Golgi membrane] -> inositol phosphomannosylinositol phosphoceramide B' (C24) [Golgi] + diglyceride (1-18:0, 2-16:1) [Golgi membrane] + fwd efficiency r_3366_enzyme [cytoplasm]
   Genes: IPT1
   Evidence: PMID 18296751, 9368028

42. inositolphosphotransferase (PI (1-18:1, 2-16:1) MIPC-B' (C24)), EC 2.-.-.-
   mannosylinositol phosphorylceramide B' (C24) [Golgi] + 1-phosphatidyl-1D-myo-inositol (1-18:1, 2-16:1) [Golgi membrane] -> inositol phosphomannosylinositol phosphoceramide B' (C24) [Golgi] + diglyceride (1-18:1, 2-16:1) [Golgi membrane] + fwd efficiency r_3367_enzyme [cytoplasm]
   Genes: IPT1
   Evidence: PMID 18296751, 9368028

43. inositolphosphotransferase (PI (1-16:0, 2-18:1) MIPC-B' (C24)), EC 2.-.-.-
   mannosylinositol phosphorylceramide B' (C24) [Golgi] + 1-phosphatidyl-1D-myo-inositol (1-16:0, 2-18:1) [Golgi membrane] -> inositol phosphomannosylinositol phosphoceramide B' (C24) [Golgi] + diglyceride (1-16:0, 2-18:1) [Golgi membrane] + fwd efficiency r_3368_enzyme [cytoplasm]
   Genes: IPT1
   Evidence: PMID 18296751, 9368028

44. inositolphosphotransferase (PI (1-16:1, 2-18:1) MIPC-B' (C24)), EC 2.-.-.-
   mannosylinositol phosphorylceramide B' (C24) [Golgi] + 1-phosphatidyl-1D-myo-inositol (1-16:1, 2-18:1) [Golgi membrane] -> inositol phosphomannosylinositol phosphoceramide B' (C24) [Golgi] + diglyceride (1-16:1, 2-18:1) [Golgi membrane] + fwd efficiency r_3369_enzyme [cytoplasm]
   Genes: IPT1
   Evidence: PMID 18296751, 9368028

45. inositolphosphotransferase (PI (1-18:0, 2-18:1) MIPC-B' (C24)), EC 2.-.-.-
   mannosylinositol phosphorylceramide B' (C24) [Golgi] + 1-phosphatidyl-1D-myo-inositol (1-18:0, 2-18:1) [Golgi membrane] -> inositol phosphomannosylinositol phosphoceramide B' (C24) [Golgi] + diglyceride (1-18:0, 2-18:1) [Golgi membrane] + fwd efficiency r_3370_enzyme [cytoplasm]
   Genes: IPT1
   Evidence: PMID 18296751, 9368028

46. inositolphosphotransferase (PI (1-18:1, 2-18:1) MIPC-B' (C24)), EC 2.-.-.-
   mannosylinositol phosphorylceramide B' (C24) [Golgi] + 1-phosphatidyl-1D-myo-inositol (1-18:1, 2-18:1) [Golgi membrane] -> inositol phosphomannosylinositol phosphoceramide B' (C24) [Golgi] + diglyceride (1-18:1, 2-18:1) [Golgi membrane] + fwd efficiency r_3371_enzyme [cytoplasm]
   Genes: IPT1
   Evidence: PMID 18296751, 9368028

47. MIPC synthase (iso2), EC 2.-.-.-, 2.4.-.-
   GDP-alpha-D-mannose [Golgi] + inositol-P-ceramide B' (C24) [Golgi] -> GDP [Golgi] + H+ [Golgi] + mannosylinositol phosphorylceramide B' (C24) [Golgi] + fwd efficiency r_0749_iso2_enzyme [cytoplasm]
   Genes: CSG2 and SUR1
   Evidence: PMID 12954640, 18296751

48. IPC synthase (PI (1-16:1, 2-16:1) ceramide-2' (C24)), EC 2.-.-.-
   ceramide-2' (C24) [Golgi] + 1-phosphatidyl-1D-myo-inositol (1-16:1, 2-16:1) [Golgi membrane] -> inositol-P-ceramide B' (C24) [Golgi] + diglyceride (1-16:1, 2-16:1) [Golgi membrane] + fwd efficiency r_3445_enzyme [cytoplasm]
   Genes: KEI1 and AUR1
   Evidence: PMID 18296751, 9092515

49. IPC synthase (PI (1-18:0, 2-16:1) ceramide-2' (C24)), EC 2.-.-.-
   ceramide-2' (C24) [Golgi] + 1-phosphatidyl-1D-myo-inositol (1-18:0, 2-16:1) [Golgi membrane] -> inositol-P-ceramide B' (C24) [Golgi] + diglyceride (1-18:0, 2-16:1) [Golgi membrane] + fwd efficiency r_3446_enzyme [cytoplasm]
   Genes: KEI1 and AUR1
   Evidence: PMID 18296751, 9092515

50. IPC synthase (PI (1-18:1, 2-16:1) ceramide-2' (C24)), EC 2.-.-.-
   ceramide-2' (C24) [Golgi] + 1-phosphatidyl-1D-myo-inositol (1-18:1, 2-16:1) [Golgi membrane] -> inositol-P-ceramide B' (C24) [Golgi] + diglyceride (1-18:1, 2-16:1) [Golgi membrane] + fwd efficiency r_3447_enzyme [cytoplasm]
   Genes: KEI1 and AUR1
   Evidence: PMID 18296751, 9092515

51. IPC synthase (PI (1-16:0, 2-18:1) ceramide-2' (C24)), EC 2.-.-.-
   ceramide-2' (C24) [Golgi] + 1-phosphatidyl-1D-myo-inositol (1-16:0, 2-18:1) [Golgi membrane] -> inositol-P-ceramide B' (C24) [Golgi] + diglyceride (1-16:0, 2-18:1) [Golgi membrane] + fwd efficiency r_3448_enzyme [cytoplasm]
   Genes: KEI1 and AUR1
   Evidence: PMID 18296751, 9092515

52. IPC synthase (PI (1-16:1, 2-18:1) ceramide-2' (C24)), EC 2.-.-.-
   ceramide-2' (C24) [Golgi] + 1-phosphatidyl-1D-myo-inositol (1-16:1, 2-18:1) [Golgi membrane] -> inositol-P-ceramide B' (C24) [Golgi] + diglyceride (1-16:1, 2-18:1) [Golgi membrane] + fwd efficiency r_3449_enzyme [cytoplasm]
   Genes: KEI1 and AUR1
   Evidence: PMID 18296751, 9092515

53. IPC synthase (PI (1-18:0, 2-18:1) ceramide-2' (C24)), EC 2.-.-.-
   ceramide-2' (C24) [Golgi] + 1-phosphatidyl-1D-myo-inositol (1-18:0, 2-18:1) [Golgi membrane] -> inositol-P-ceramide B' (C24) [Golgi] + diglyceride (1-18:0, 2-18:1) [Golgi membrane] + fwd efficiency r_3450_enzyme [cytoplasm]
   Genes: KEI1 and AUR1
   Evidence: PMID 18296751, 9092515

54. IPC synthase (PI (1-18:1, 2-18:1) ceramide-2' (C24)), EC 2.-.-.-
   ceramide-2' (C24) [Golgi] + 1-phosphatidyl-1D-myo-inositol (1-18:1, 2-18:1) [Golgi membrane] -> inositol-P-ceramide B' (C24) [Golgi] + diglyceride (1-18:1, 2-18:1) [Golgi membrane] + fwd efficiency r_3451_enzyme [cytoplasm]
   Genes: KEI1 and AUR1
   Evidence: PMID 18296751, 9092515

55. IPC synthase (PI (1-16:0, 2-16:1) ceramide-2' (C26)), EC 2.-.-.-
   ceramide-2' (C26) [Golgi] + 1-phosphatidyl-1D-myo-inositol (1-16:0, 2-16:1) [Golgi membrane] -> inositol-P-ceramide B' (C26) [Golgi] + diglyceride (1-16:0, 2-16:1) [Golgi membrane] + fwd efficiency r_3452_enzyme [cytoplasm]
   Genes: KEI1 and AUR1
   Evidence: PMID 18296751, 9092515

56. MIPC synthase (iso1), EC 2.-.-.-, 2.4.-.-
   GDP-alpha-D-mannose [Golgi] + inositol-P-ceramide B' (C26) [Golgi] -> GDP [Golgi] + H+ [Golgi] + mannosylinositol phosphorylceramide B' (C26) [Golgi] + fwd efficiency r_0750_iso1_enzyme [cytoplasm]
   Genes: CSG2 and CSH1
   Evidence: PMID 12954640, 18296751

57. inositolphosphotransferase (PI (1-16:0, 2-16:1) MIPC-B' (C26)), EC 2.-.-.-
   mannosylinositol phosphorylceramide B' (C26) [Golgi] + 1-phosphatidyl-1D-myo-inositol (1-16:0, 2-16:1) [Golgi membrane] -> inositol phosphomannosylinositol phosphoceramide B' (C26) [Golgi] + diglyceride (1-16:0, 2-16:1) [Golgi membrane] + fwd efficiency r_3372_enzyme [cytoplasm]
   Genes: IPT1
   Evidence: PMID 18296751, 9368028

58. inositolphosphotransferase (PI (1-16:1, 2-16:1) MIPC-B' (C26)), EC 2.-.-.-
   mannosylinositol phosphorylceramide B' (C26) [Golgi] + 1-phosphatidyl-1D-myo-inositol (1-16:1, 2-16:1) [Golgi membrane] -> inositol phosphomannosylinositol phosphoceramide B' (C26) [Golgi] + diglyceride (1-16:1, 2-16:1) [Golgi membrane] + fwd efficiency r_3373_enzyme [cytoplasm]
   Genes: IPT1
   Evidence: PMID 18296751, 9368028

59. inositolphosphotransferase (PI (1-18:0, 2-16:1) MIPC-B' (C26)), EC 2.-.-.-
   mannosylinositol phosphorylceramide B' (C26) [Golgi] + 1-phosphatidyl-1D-myo-inositol (1-18:0, 2-16:1) [Golgi membrane] -> inositol phosphomannosylinositol phosphoceramide B' (C26) [Golgi] + diglyceride (1-18:0, 2-16:1) [Golgi membrane] + fwd efficiency r_3374_enzyme [cytoplasm]
   Genes: IPT1
   Evidence: PMID 18296751, 9368028

60. inositolphosphotransferase (PI (1-18:1, 2-16:1) MIPC-B' (C26)), EC 2.-.-.-
   mannosylinositol phosphorylceramide B' (C26) [Golgi] + 1-phosphatidyl-1D-myo-inositol (1-18:1, 2-16:1) [Golgi membrane] -> inositol phosphomannosylinositol phosphoceramide B' (C26) [Golgi] + diglyceride (1-18:1, 2-16:1) [Golgi membrane] + fwd efficiency r_3375_enzyme [cytoplasm]
   Genes: IPT1
   Evidence: PMID 18296751, 9368028

61. inositolphosphotransferase (PI (1-16:0, 2-18:1) MIPC-B' (C26)), EC 2.-.-.-
   mannosylinositol phosphorylceramide B' (C26) [Golgi] + 1-phosphatidyl-1D-myo-inositol (1-16:0, 2-18:1) [Golgi membrane] -> inositol phosphomannosylinositol phosphoceramide B' (C26) [Golgi] + diglyceride (1-16:0, 2-18:1) [Golgi membrane] + fwd efficiency r_3376_enzyme [cytoplasm]
   Genes: IPT1
   Evidence: PMID 18296751, 9368028

62. inositolphosphotransferase (PI (1-16:1, 2-18:1) MIPC-B' (C26)), EC 2.-.-.-
   mannosylinositol phosphorylceramide B' (C26) [Golgi] + 1-phosphatidyl-1D-myo-inositol (1-16:1, 2-18:1) [Golgi membrane] -> inositol phosphomannosylinositol phosphoceramide B' (C26) [Golgi] + diglyceride (1-16:1, 2-18:1) [Golgi membrane] + fwd efficiency r_3377_enzyme [cytoplasm]
   Genes: IPT1
   Evidence: PMID 18296751, 9368028

63. inositolphosphotransferase (PI (1-18:0, 2-18:1) MIPC-B' (C26)), EC 2.-.-.-
   mannosylinositol phosphorylceramide B' (C26) [Golgi] + 1-phosphatidyl-1D-myo-inositol (1-18:0, 2-18:1) [Golgi membrane] -> inositol phosphomannosylinositol phosphoceramide B' (C26) [Golgi] + diglyceride (1-18:0, 2-18:1) [Golgi membrane] + fwd efficiency r_3378_enzyme [cytoplasm]
   Genes: IPT1
   Evidence: PMID 18296751, 9368028

64. inositolphosphotransferase (PI (1-18:1, 2-18:1) MIPC-B' (C26)), EC 2.-.-.-
   mannosylinositol phosphorylceramide B' (C26) [Golgi] + 1-phosphatidyl-1D-myo-inositol (1-18:1, 2-18:1) [Golgi membrane] -> inositol phosphomannosylinositol phosphoceramide B' (C26) [Golgi] + diglyceride (1-18:1, 2-18:1) [Golgi membrane] + fwd efficiency r_3379_enzyme [cytoplasm]
   Genes: IPT1
   Evidence: PMID 18296751, 9368028

65. MIPC synthase (iso2), EC 2.-.-.-, 2.4.-.-
   GDP-alpha-D-mannose [Golgi] + inositol-P-ceramide B' (C26) [Golgi] -> GDP [Golgi] + H+ [Golgi] + mannosylinositol phosphorylceramide B' (C26) [Golgi] + fwd efficiency r_0750_iso2_enzyme [cytoplasm]
   Genes: CSG2 and SUR1
   Evidence: PMID 12954640, 18296751

66. IPC synthase (PI (1-16:1, 2-16:1) ceramide-2' (C26)), EC 2.-.-.-
   ceramide-2' (C26) [Golgi] + 1-phosphatidyl-1D-myo-inositol (1-16:1, 2-16:1) [Golgi membrane] -> inositol-P-ceramide B' (C26) [Golgi] + diglyceride (1-16:1, 2-16:1) [Golgi membrane] + fwd efficiency r_3453_enzyme [cytoplasm]
   Genes: KEI1 and AUR1
   Evidence: PMID 18296751, 9092515

67. IPC synthase (PI (1-18:0, 2-16:1) ceramide-2' (C26)), EC 2.-.-.-
   ceramide-2' (C26) [Golgi] + 1-phosphatidyl-1D-myo-inositol (1-18:0, 2-16:1) [Golgi membrane] -> inositol-P-ceramide B' (C26) [Golgi] + diglyceride (1-18:0, 2-16:1) [Golgi membrane] + fwd efficiency r_3454_enzyme [cytoplasm]
   Genes: KEI1 and AUR1
   Evidence: PMID 18296751, 9092515

68. IPC synthase (PI (1-18:1, 2-16:1) ceramide-2' (C26)), EC 2.-.-.-
   ceramide-2' (C26) [Golgi] + 1-phosphatidyl-1D-myo-inositol (1-18:1, 2-16:1) [Golgi membrane] -> inositol-P-ceramide B' (C26) [Golgi] + diglyceride (1-18:1, 2-16:1) [Golgi membrane] + fwd efficiency r_3455_enzyme [cytoplasm]
   Genes: KEI1 and AUR1
   Evidence: PMID 18296751, 9092515

69. IPC synthase (PI (1-16:0, 2-18:1) ceramide-2' (C26)), EC 2.-.-.-
   ceramide-2' (C26) [Golgi] + 1-phosphatidyl-1D-myo-inositol (1-16:0, 2-18:1) [Golgi membrane] -> inositol-P-ceramide B' (C26) [Golgi] + diglyceride (1-16:0, 2-18:1) [Golgi membrane] + fwd efficiency r_3456_enzyme [cytoplasm]
   Genes: KEI1 and AUR1
   Evidence: PMID 18296751, 9092515

70. IPC synthase (PI (1-16:1, 2-18:1) ceramide-2' (C26)), EC 2.-.-.-
   ceramide-2' (C26) [Golgi] + 1-phosphatidyl-1D-myo-inositol (1-16:1, 2-18:1) [Golgi membrane] -> inositol-P-ceramide B' (C26) [Golgi] + diglyceride (1-16:1, 2-18:1) [Golgi membrane] + fwd efficiency r_3457_enzyme [cytoplasm]
   Genes: KEI1 and AUR1
   Evidence: PMID 18296751, 9092515

71. IPC synthase (PI (1-18:0, 2-18:1) ceramide-2' (C26)), EC 2.-.-.-
   ceramide-2' (C26) [Golgi] + 1-phosphatidyl-1D-myo-inositol (1-18:0, 2-18:1) [Golgi membrane] -> inositol-P-ceramide B' (C26) [Golgi] + diglyceride (1-18:0, 2-18:1) [Golgi membrane] + fwd efficiency r_3458_enzyme [cytoplasm]
   Genes: KEI1 and AUR1
   Evidence: PMID 18296751, 9092515

72. IPC synthase (PI (1-18:1, 2-18:1) ceramide-2' (C26)), EC 2.-.-.-
   ceramide-2' (C26) [Golgi] + 1-phosphatidyl-1D-myo-inositol (1-18:1, 2-18:1) [Golgi membrane] -> inositol-P-ceramide B' (C26) [Golgi] + diglyceride (1-18:1, 2-18:1) [Golgi membrane] + fwd efficiency r_3459_enzyme [cytoplasm]
   Genes: KEI1 and AUR1
   Evidence: PMID 18296751, 9092515

73. IPC synthase (PI (1-16:0, 2-16:1) ceramide-2 (C24)), EC 2.-.-.-
   ceramide-2 (C24) [Golgi] + 1-phosphatidyl-1D-myo-inositol (1-16:0, 2-16:1) [Golgi membrane] -> inositol-P-ceramide B (C24) [Golgi] + diglyceride (1-16:0, 2-16:1) [Golgi membrane] + fwd efficiency r_3460_enzyme [cytoplasm]
   Genes: KEI1 and AUR1
   Evidence: PMID 18296751, 9092515

74. MIPC synthase (iso1), EC 2.-.-.-, 2.4.-.-
   GDP-alpha-D-mannose [Golgi] + inositol-P-ceramide B (C24) [Golgi] -> GDP [Golgi] + H+ [Golgi] + mannosylinositol phosphorylceramide B (C24) [Golgi] + fwd efficiency r_0751_iso1_enzyme [cytoplasm]
   Genes: CSG2 and CSH1
   Evidence: PMID 12954640, 18296751

75. inositolphosphotransferase (PI (1-16:0, 2-16:1) MIPC-B (C24)), EC 2.-.-.-
   mannosylinositol phosphorylceramide B (C24) [Golgi] + 1-phosphatidyl-1D-myo-inositol (1-16:0, 2-16:1) [Golgi membrane] -> inositol phosphomannosylinositol phosphoceramide B (C24) [Golgi] + diglyceride (1-16:0, 2-16:1) [Golgi membrane] + fwd efficiency r_3380_enzyme [cytoplasm]
   Genes: IPT1
   Evidence: PMID 18296751, 9368028

76. inositolphosphotransferase (PI (1-16:1, 2-16:1) MIPC-B (C24)), EC 2.-.-.-
   mannosylinositol phosphorylceramide B (C24) [Golgi] + 1-phosphatidyl-1D-myo-inositol (1-16:1, 2-16:1) [Golgi membrane] -> inositol phosphomannosylinositol phosphoceramide B (C24) [Golgi] + diglyceride (1-16:1, 2-16:1) [Golgi membrane] + fwd efficiency r_3381_enzyme [cytoplasm]
   Genes: IPT1
   Evidence: PMID 18296751, 9368028

77. inositolphosphotransferase (PI (1-18:0, 2-16:1) MIPC-B (C24)), EC 2.-.-.-
   mannosylinositol phosphorylceramide B (C24) [Golgi] + 1-phosphatidyl-1D-myo-inositol (1-18:0, 2-16:1) [Golgi membrane] -> inositol phosphomannosylinositol phosphoceramide B (C24) [Golgi] + diglyceride (1-18:0, 2-16:1) [Golgi membrane] + fwd efficiency r_3382_enzyme [cytoplasm]
   Genes: IPT1
   Evidence: PMID 18296751, 9368028

78. inositolphosphotransferase (PI (1-18:1, 2-16:1) MIPC-B (C24)), EC 2.-.-.-
   mannosylinositol phosphorylceramide B (C24) [Golgi] + 1-phosphatidyl-1D-myo-inositol (1-18:1, 2-16:1) [Golgi membrane] -> inositol phosphomannosylinositol phosphoceramide B (C24) [Golgi] + diglyceride (1-18:1, 2-16:1) [Golgi membrane] + fwd efficiency r_3383_enzyme [cytoplasm]
   Genes: IPT1
   Evidence: PMID 18296751, 9368028

79. inositolphosphotransferase (PI (1-16:0, 2-18:1) MIPC-B (C24)), EC 2.-.-.-
   mannosylinositol phosphorylceramide B (C24) [Golgi] + 1-phosphatidyl-1D-myo-inositol (1-16:0, 2-18:1) [Golgi membrane] -> inositol phosphomannosylinositol phosphoceramide B (C24) [Golgi] + diglyceride (1-16:0, 2-18:1) [Golgi membrane] + fwd efficiency r_3384_enzyme [cytoplasm]
   Genes: IPT1
   Evidence: PMID 18296751, 9368028

80. inositolphosphotransferase (PI (1-16:1, 2-18:1) MIPC-B (C24)), EC 2.-.-.-
   mannosylinositol phosphorylceramide B (C24) [Golgi] + 1-phosphatidyl-1D-myo-inositol (1-16:1, 2-18:1) [Golgi membrane] -> inositol phosphomannosylinositol phosphoceramide B (C24) [Golgi] + diglyceride (1-16:1, 2-18:1) [Golgi membrane] + fwd efficiency r_3385_enzyme [cytoplasm]
   Genes: IPT1
   Evidence: PMID 18296751, 9368028

81. inositolphosphotransferase (PI (1-18:0, 2-18:1) MIPC-B (C24)), EC 2.-.-.-
   mannosylinositol phosphorylceramide B (C24) [Golgi] + 1-phosphatidyl-1D-myo-inositol (1-18:0, 2-18:1) [Golgi membrane] -> inositol phosphomannosylinositol phosphoceramide B (C24) [Golgi] + diglyceride (1-18:0, 2-18:1) [Golgi membrane] + fwd efficiency r_3386_enzyme [cytoplasm]
   Genes: IPT1
   Evidence: PMID 18296751, 9368028

82. inositolphosphotransferase (PI (1-18:1, 2-18:1) MIPC-B (C24)), EC 2.-.-.-
   mannosylinositol phosphorylceramide B (C24) [Golgi] + 1-phosphatidyl-1D-myo-inositol (1-18:1, 2-18:1) [Golgi membrane] -> inositol phosphomannosylinositol phosphoceramide B (C24) [Golgi] + diglyceride (1-18:1, 2-18:1) [Golgi membrane] + fwd efficiency r_3387_enzyme [cytoplasm]
   Genes: IPT1
   Evidence: PMID 18296751, 9368028

83. MIPC synthase (iso2), EC 2.-.-.-, 2.4.-.-
   GDP-alpha-D-mannose [Golgi] + inositol-P-ceramide B (C24) [Golgi] -> GDP [Golgi] + H+ [Golgi] + mannosylinositol phosphorylceramide B (C24) [Golgi] + fwd efficiency r_0751_iso2_enzyme [cytoplasm]
   Genes: CSG2 and SUR1
   Evidence: PMID 12954640, 18296751

84. IPC synthase (PI (1-16:1, 2-16:1) ceramide-2 (C24)), EC 2.-.-.-
   ceramide-2 (C24) [Golgi] + 1-phosphatidyl-1D-myo-inositol (1-16:1, 2-16:1) [Golgi membrane] -> inositol-P-ceramide B (C24) [Golgi] + diglyceride (1-16:1, 2-16:1) [Golgi membrane] + fwd efficiency r_3461_enzyme [cytoplasm]
   Genes: KEI1 and AUR1
   Evidence: PMID 18296751, 9092515

85. IPC synthase (PI (1-18:0, 2-16:1) ceramide-2 (C24)), EC 2.-.-.-
   ceramide-2 (C24) [Golgi] + 1-phosphatidyl-1D-myo-inositol (1-18:0, 2-16:1) [Golgi membrane] -> inositol-P-ceramide B (C24) [Golgi] + diglyceride (1-18:0, 2-16:1) [Golgi membrane] + fwd efficiency r_3462_enzyme [cytoplasm]
   Genes: KEI1 and AUR1
   Evidence: PMID 18296751, 9092515

86. IPC synthase (PI (1-18:1, 2-16:1) ceramide-2 (C24)), EC 2.-.-.-
   ceramide-2 (C24) [Golgi] + 1-phosphatidyl-1D-myo-inositol (1-18:1, 2-16:1) [Golgi membrane] -> inositol-P-ceramide B (C24) [Golgi] + diglyceride (1-18:1, 2-16:1) [Golgi membrane] + fwd efficiency r_3463_enzyme [cytoplasm]
   Genes: KEI1 and AUR1
   Evidence: PMID 18296751, 9092515

87. IPC synthase (PI (1-16:0, 2-18:1) ceramide-2 (C24)), EC 2.-.-.-
   ceramide-2 (C24) [Golgi] + 1-phosphatidyl-1D-myo-inositol (1-16:0, 2-18:1) [Golgi membrane] -> inositol-P-ceramide B (C24) [Golgi] + diglyceride (1-16:0, 2-18:1) [Golgi membrane] + fwd efficiency r_3464_enzyme [cytoplasm]
   Genes: KEI1 and AUR1
   Evidence: PMID 18296751, 9092515

88. IPC synthase (PI (1-16:1, 2-18:1) ceramide-2 (C24)), EC 2.-.-.-
   ceramide-2 (C24) [Golgi] + 1-phosphatidyl-1D-myo-inositol (1-16:1, 2-18:1) [Golgi membrane] -> inositol-P-ceramide B (C24) [Golgi] + diglyceride (1-16:1, 2-18:1) [Golgi membrane] + fwd efficiency r_3465_enzyme [cytoplasm]
   Genes: KEI1 and AUR1
   Evidence: PMID 18296751, 9092515

89. IPC synthase (PI (1-18:0, 2-18:1) ceramide-2 (C24)), EC 2.-.-.-
   ceramide-2 (C24) [Golgi] + 1-phosphatidyl-1D-myo-inositol (1-18:0, 2-18:1) [Golgi membrane] -> inositol-P-ceramide B (C24) [Golgi] + diglyceride (1-18:0, 2-18:1) [Golgi membrane] + fwd efficiency r_3466_enzyme [cytoplasm]
   Genes: KEI1 and AUR1
   Evidence: PMID 18296751, 9092515

90. IPC synthase (PI (1-18:1, 2-18:1) ceramide-2 (C24)), EC 2.-.-.-
   ceramide-2 (C24) [Golgi] + 1-phosphatidyl-1D-myo-inositol (1-18:1, 2-18:1) [Golgi membrane] -> inositol-P-ceramide B (C24) [Golgi] + diglyceride (1-18:1, 2-18:1) [Golgi membrane] + fwd efficiency r_3467_enzyme [cytoplasm]
   Genes: KEI1 and AUR1
   Evidence: PMID 18296751, 9092515